One subsystem of EMBL GEMs Clostridioides difficile 630, a genome-scale metabolic model of Clostridioides difficile 630: 9 reactions and 8 genes.
The model file names no subsystems; reactions are grouped by the subsystem or pathway that their identifiers have in BiGG, VMH, KEGG or MetaCyc, so a group may be only a fragment of its pathway.

1. L-alanyl-gamma-L-glutamate peptidase, EC 3.4.13.18
   L-alanine-L-glutamate + H2O => L-Alanine + L-Glutamate  (cytosol)
   Genes: YP_001087184.1

2. Murein L,D-endopeptidase (murein3px3p) (periplasm)
   H2O + Two disacharide linked murein units, tripeptide crosslinked tripeptide (A2pm->A2pm) (middle of chain) => Two linked disacharide tripeptide murein units (uncrosslinked, middle of chain)  (periplasm)
   Genes: YP_001087816.1 or YP_001089171.2 or YP_001090176.1

3. Murein lytic transglycosylase (murein3p3p) (periplasm)
   Two linked disacharide tripeptide murein units (uncrosslinked, middle of chain) => 2 N-Acetyl-D-glucosamine(anhydrous)N-Acetylmuramyl-tripeptide  (periplasm)
   Genes: YP_001086694.1 or YP_001087621.1

4. GlcNAc-anhMurNAc tripeptide transport in via proton symport (periplasm)
   N-Acetyl-D-glucosamine(anhydrous)N-Acetylmuramyl-tripeptide [periplasm] + H+ [periplasm] => N-Acetyl-D-glucosamine(anhydrous)N-Acetylmuramyl-tripeptide [cytosol] + H+ [cytosol]

5. N-Acetyl-D-glucosamine(anhydrous)N-Acetylmuramyl-tripeptide beta -1,4-N-acetylglucosaminidase
   N-Acetyl-D-glucosamine(anhydrous)N-Acetylmuramyl-tripeptide + H2O => N-Acetyl-D-glucosamine + 1,6-anhydrous-N-Acetylmuramyl-tripeptide  (cytosol)

6. N-acetylglucosamine kinase, EC 2.7.1.59
   N-Acetyl-D-glucosamine + ATP => N-Acetyl-D-glucosamine 6-phosphate + ADP + H+  (cytosol)

7. Anhydrous-N-Acetylmuramyl-tripeptide amidase
   1,6-anhydrous-N-Acetylmuramyl-tripeptide + H2O => L-alanine-D-glutamate-meso-2,6-diaminoheptanedioate + 1,6-anhydrous-N-Acetylmuramate  (cytosol)
   Genes: YP_001088900.1

8. UDP-N-acetylmuramate:L-alanyl-gamma-D-glutamyl-meso-diaminopimelate ligase
   L-alanine-D-glutamate-meso-2,6-diaminoheptanedioate + ATP + UDP-N-acetylmuramate => ADP + H+ + Phosphate + UDP-N-acetylmuramoyl-L-alanyl-D-gamma-glutamyl-meso-2,6-diaminopimelate  (cytosol)

9. 1,6-anhydrous-N-Acetylmuramate kinase
   1,6-anhydrous-N-Acetylmuramate + ATP + H2O => N-acetylmuramate 6-phosphate + ADP + H+  (cytosol)
   Genes: YP_001089566.2

Subsystem: Murein Recycling